One subsystem of AGORA2 Bifidobacterium animalis subsp lactis BS 01, a genome-scale metabolic model of Bifidobacterium animalis subsp lactis BS 01, version 2.01: 11 reactions and 10 genes.

1. NAD dependent dihydoorotic acid dehydrogenase
   (S)-dihydroorotate + Nicotinamide adenine dinucleotide => proton + Nicotinamide adenine dinucleotide - reduced + Orotate  (cytosol)
   Genes: 911598.3.919_11.peg or 911598.3.920_10.peg

2. DUTP Diphosphatase, EC 3.6.1.-, 3.6.1.23, 3.6.1.9
   dUTP + Water => dUMP + proton + Diphosphate  (cytosol)
   Genes: (WP_035136525.1 or FEM_RS05610) or (WP_004217939.1 or FEM_RS04350)
   Rhea 10251; KEGG R02100; MetaNetX MNXR97822

3. 5-Nucleotidase (dUMP), EC 3.1.3.5, 3.1.3.89
   dUMP + Water => Deoxyuridine + hydrogenphosphate  (cytosol)
   Genes: WP_004268732.1 or FEM_RS02520
   Rhea 29358; KEGG R02102; MetaNetX MNXR102028

4. 5-Nucleotidase (UMP), EC 3.1.3.5
   Water + UMP => hydrogenphosphate + Uridine  (cytosol)
   Genes: WP_004268732.1 or FEM_RS02520
   Rhea 29362; KEGG R00963; MetaNetX MNXR102032

5. 5-Nucleotidase (dCMP), EC 3.1.3.5, 3.1.3.89
   dCMP + Water => Deoxycytidine + hydrogenphosphate  (cytosol)
   Genes: FEM_RS02520 or WP_004268732.1
   Rhea 29366; KEGG R01664; MetaNetX MNXR102033

6. Deoxycytidine Deaminase, EC 3.5.4.5
   Deoxycytidine + Water + proton => Deoxyuridine + Ammonium  (cytosol)
   Genes: FEM_RS05100
   Rhea 13436; KEGG R02485; MetaNetX MNXR97207

7. 5-Nucleotidase (CMP), EC 3.1.3.5, 3.1.3.91
   CMP + Water => Cytidine + hydrogenphosphate  (cytosol)
   Genes: WP_004268732.1 or FEM_RS02520
   Rhea 29370; KEGG R00511; MetaNetX MNXR102034

8. Cytidine Deaminase, EC 3.5.4.5
   Cytidine + Water + proton => Ammonium + Uridine  (cytosol)
   Genes: FEM_RS05100
   Rhea 16072; KEGG R01878; MetaNetX MNXR97039

9. 5-Nucleotidase (dTMP), EC 3.1.3.35, 3.1.3.5, 3.1.3.89
   dTMP + Water => hydrogenphosphate + Thymidine  (cytosol)
   Genes: WP_004268732.1 or FEM_RS02520
   Rhea 11083; KEGG R01569; MetaNetX MNXR102035

10. 5, 6-Dihydrouracil:NAD+ Oxidoreductase, EC 1.3.1.1
   5,6-dihydrouracil + Nicotinamide adenine dinucleotide => proton + Nicotinamide adenine dinucleotide - reduced + uracil  (cytosol)
   Genes: WP_004218709.1
   MetaNetX MNXR5810

11. 5, 6-Dihydrothymine:NAD+ Oxidoreductase, EC 1.3.1.1
   proton + Nicotinamide adenine dinucleotide - reduced + Thymine => 5,6-dihydrothymine + Nicotinamide adenine dinucleotide  (cytosol)
   Genes: WP_004218709.1
   KEGG R01414; MetaNetX MNXR105323

Subsystem: Pyrimidine catabolism